Pathway: Metabolic pathways - Aminobacter sp. Y103A (part 4 of 9)
KEGG pathway amis01100
Organism: Aminobacter sp. Y103A (Prokaryotes > Bacteria > Alphaproteobacteria > Aminobacter)
Projected from a reference pathway through KEGG orthologs, so not all of it need apply to this organism.

[Cobalamin biosynthesis, anaerobic, uroporphyrinogen III => sirohydrochlorin => cobyrinate a,c-diamide (module M00924, partly present)]
4) Cobalt-sirohydrochlorin <=> Cobalt-factor III. Cobalt-sirohydrochlorin + S-Adenosyl-L-methionine <=> Cobalt-factor III + S-Adenosyl-L-homocysteine (R05808, EC 2.1.1.151). Catalysed by precorrin-2/cobalt-factor-2 C20-methyltransferase: Amn_35110.
5) Cobalt-factor III <=> Cobalt-precorrin 4. S-Adenosyl-L-methionine + Cobalt-factor III + Reduced acceptor <=> S-Adenosyl-L-homocysteine + Cobalt-precorrin 4 + Acceptor (R11580, EC 2.1.1.272). Catalysed by precorrin-3B C17-methyltransferase / cobalt-factor III methyltransferase: Amn_35120.
6) Cobalt-precorrin 4 <=> Cobalt-precorrin 5A. Cobalt-precorrin 4 + S-Adenosyl-L-methionine <=> Cobalt-precorrin 5A + S-Adenosyl-L-homocysteine (R05810, EC 2.1.1.271). Catalysed by precorrin-4/cobalt-precorrin-4 C11-methyltransferase: Amn_35160.
7) Cobalt-precorrin 5A <=> Cobalt-precorrin 5B. Cobalt-precorrin 5A + H2O <=> Cobalt-precorrin 5B + Acetaldehyde (R07772, EC 3.7.1.12). Catalysed by cobalt-precorrin 5A hydrolase: Amn_35150.
8) Cobalt-precorrin 5B <=> Cobalt-precorrin 6. Cobalt-precorrin 5B + S-Adenosyl-L-methionine <=> Cobalt-precorrin 6 + S-Adenosyl-L-homocysteine (R07773, EC 2.1.1.195). Catalysed by cobalt-precorrin-5B (C1)-methyltransferase: Amn_35170.
9) Cobalt-precorrin 6 <=> Cobalt-dihydro-precorrin 6. Cobalt-precorrin 6 + NADH + H+ <=> Cobalt-dihydro-precorrin 6 + NAD+ (R05812, EC 1.3.1.106). Catalysed by precorrin-6A/cobalt-precorrin-6A reductase: Amn_35130.
10) Cobalt-dihydro-precorrin 6 <=> Cobalt-precorrin 7. Cobalt-dihydro-precorrin 6 + S-Adenosyl-L-methionine <=> Cobalt-precorrin 7 + S-Adenosyl-L-homocysteine + CO2 (R07774, EC 2.1.1.196). Catalysed by precorrin-6B C5,15-methyltransferase / cobalt-precorrin-6B C5,C15-methyltransferase: Amn_35140.
11) Cobalt-precorrin 7 <=> Cobalt-precorrin 8. Cobalt-precorrin 7 + S-Adenosyl-L-methionine <=> Cobalt-precorrin 8 + S-Adenosyl-L-homocysteine (R07775, EC 2.1.1.289). Catalysed by precorrin-6B C5,15-methyltransferase / cobalt-precorrin-6B C5,C15-methyltransferase: Amn_35140.
12) Cobalt-precorrin 8 <=> Cobyrinate (R05814, EC 5.4.99.60). Catalysed by precorrin-8X/cobalt-precorrin-8 methylmutase: Amn_35100.
13) Cobyrinate <=> Cob(II)yrinate a,c diamide. Cobyrinate + 2 L-Glutamine + 2 ATP + 2 H2O <=> Cob(II)yrinate a,c diamide + 2 L-Glutamate + 2 ADP + 2 Orthophosphate (R05815, EC 6.3.5.11). Catalysed by cobyrinic acid a,c-diamide synthase: Amn_35190.

[Tetrahydrofolate biosynthesis, GTP => THF (module M00126, partly present)]
1) GTP <=> Formamidopyrimidine nucleoside triphosphate. Reaction R00428 (Amn_30220), as in step 1 of module M00988.
2) Formamidopyrimidine nucleoside triphosphate <=> 2,5-Diaminopyrimidine nucleoside triphosphate. Reaction R05046 (Amn_30220), as in step 2 of module M00988.
3) 2,5-Diaminopyrimidine nucleoside triphosphate <=> 2,5-Diamino-6-(5'-triphosphoryl-3',4'-trihydroxy-2'-oxopentyl)-amino-4-oxopyrimidine. Reaction R05048 (Amn_30220), as in step 3 of module M00988.
4) 2,5-Diamino-6-(5'-triphosphoryl-3',4'-trihydroxy-2'-oxopentyl)-amino-4-oxopyrimidine <=> 7,8-Dihydroneopterin 3'-triphosphate. Reaction R04639 (Amn_30220), as in step 4 of module M00988.
5) 7,8-Dihydroneopterin 3'-triphosphate <=> Dihydroneopterin phosphate. Reaction R04638. No gene is listed for this step.
6) Dihydroneopterin phosphate <=> 7,8-Dihydroneopterin. Reaction R04621. No gene is listed for this step.
7) 7,8-Dihydroneopterin <=> 6-(Hydroxymethyl)-7,8-dihydropterin. 7,8-Dihydroneopterin <=> Glycolaldehyde + 6-(Hydroxymethyl)-7,8-dihydropterin (R03504, EC 4.1.2.25). Catalysed by 7,8-dihydroneopterin aldolase/epimerase/oxygenase: Amn_25860.
8) 6-(Hydroxymethyl)-7,8-dihydropterin <=> 6-Hydroxymethyl-7,8-dihydropterin diphosphate. ATP + 6-(Hydroxymethyl)-7,8-dihydropterin <=> AMP + 6-Hydroxymethyl-7,8-dihydropterin diphosphate (R03503, EC 2.7.6.3). Catalysed by 2-amino-4-hydroxy-6-hydroxymethyldihydropteridine diphosphokinase: Amn_25870.
9) From the product of step 7: 6-(Hydroxymethyl)-7,8-dihydropterin <=> Dihydropteroate. 6-(Hydroxymethyl)-7,8-dihydropterin + 4-Aminobenzoate <=> Dihydropteroate + H2O (R03066, EC 2.5.1.15). Catalysed by dihydropteroate synthase: Amn_25850.
10) From the product of step 8: 6-Hydroxymethyl-7,8-dihydropterin diphosphate <=> Dihydropteroate. 6-Hydroxymethyl-7,8-dihydropterin diphosphate + 4-Aminobenzoate <=> Diphosphate + Dihydropteroate (R03067, EC 2.5.1.15). Catalysed by dihydropteroate synthase: Amn_25850.
11) Dihydropteroate <=> Dihydrofolate. ATP + Dihydropteroate + L-Glutamate <=> ADP + Orthophosphate + Dihydrofolate (R02237, EC 6.3.2.12, 6.3.2.17). Catalysed by dihydrofolate synthase / folylpolyglutamate synthase: Amn_00440.
12) Dihydrofolate <=> Tetrahydrofolate. Tetrahydrofolate + NAD+ <=> Dihydrofolate + NADH + H+ (R00936, EC 1.5.1.3). Catalysed by dihydrofolate reductase: Amn_35790. Alternatively: Tetrahydrofolate + NADP+ <=> Dihydrofolate + NADPH + H+ (R00939, EC 1.5.1.3). Catalysed by dihydrofolate reductase: Amn_35790.

[Heme biosynthesis, plants and bacteria, glutamate => heme (module M00121, partly present)]
1) L-Glutamate <=> L-Glutamyl-tRNA(Glu). tRNA(Glu) + L-Glutamate + ATP <=> L-Glutamyl-tRNA(Glu) + Diphosphate + AMP (R05578, EC 6.1.1.17). Catalysed by glutamyl-tRNA synthetase: Amn_25700, Amn_26420.
2) L-Glutamyl-tRNA(Glu) <=> (S)-4-Amino-5-oxopentanoate. Reaction R04109. No gene is listed for this step.
3) (S)-4-Amino-5-oxopentanoate <=> 5-Aminolevulinate. 5-Aminolevulinate <=> (S)-4-Amino-5-oxopentanoate (R02272, EC 5.4.3.8). Catalysed by glutamate-1-semialdehyde 2,1-aminomutase: Amn_44210.
4) 5-Aminolevulinate <=> Porphobilinogen. 2 5-Aminolevulinate <=> Porphobilinogen + 2 H2O (R00036, EC 4.2.1.24). Catalysed by porphobilinogen synthase: Amn_23790.
5) Porphobilinogen <=> Hydroxymethylbilane. 4 Porphobilinogen + H2O <=> Hydroxymethylbilane + 4 Ammonia (R00084, EC 2.5.1.61). Catalysed by hydroxymethylbilane synthase: Amn_51940.
6) Hydroxymethylbilane <=> Uroporphyrinogen III. Hydroxymethylbilane <=> Uroporphyrinogen III + H2O (R03165, EC 4.2.1.75). Catalysed by uroporphyrinogen-III synthase: Amn_51930.
7) Uroporphyrinogen III <=> Coproporphyrinogen III. Uroporphyrinogen III <=> Coproporphyrinogen III + 4 CO2 (R03197, EC 4.1.1.37). Catalysed by uroporphyrinogen decarboxylase: Amn_54260.
8) Coproporphyrinogen III <=> Protoporphyrinogen IX. Coproporphyrinogen III + Oxygen <=> Protoporphyrinogen IX + 2 CO2 + 2 H2O (R03220, EC 1.3.3.3). Catalysed by coproporphyrinogen III oxidase: Amn_40460. Alternatively: Coproporphyrinogen III + 2 S-Adenosyl-L-methionine <=> Protoporphyrinogen IX + 2 CO2 + 2 L-Methionine + 2 5'-Deoxyadenosine (R06895, EC 1.3.98.3). Catalysed by oxygen-independent coproporphyrinogen III oxidase: Amn_13300, Amn_13470, Amn_54060.
9) Protoporphyrinogen IX <=> Protoporphyrin. Protoporphyrinogen IX + 3 Acceptor <=> Protoporphyrin + 3 Reduced acceptor (R12605, EC 1.3.99.-). Catalysed by protoporphyrinogen IX oxidase: Amn_52340, Amn_54250.
10) Protoporphyrin <=> Heme. Protoporphyrin + Fe2+ <=> Heme + 2 H+ (R00310, EC 4.98.1.1). Catalysed by protoporphyrin/coproporphyrin ferrochelatase: Amn_43020.

[Formaldehyde assimilation, serine pathway (module M00346, partly present)]
1) Glycine <=> L-Serine. Reaction R00945 (Amn_11660, Amn_23850, Amn_38140, Amn_pa03030), as in step 4 of module M00975.
2) L-Serine <=> Hydroxypyruvate. L-Serine + Glyoxylate <=> Hydroxypyruvate + Glycine (R00588, EC 2.6.1.45). Catalysed by alanine-glyoxylate transaminase / serine-glyoxylate transaminase / serine-pyruvate transaminase: Amn_pa02860.
3) Hydroxypyruvate <=> D-Glycerate. D-Glycerate + NAD+ <=> Hydroxypyruvate + NADH + H+ (R01388, EC 1.1.1.26, 1.1.1.81). Catalysed by glyoxylate reductase: Amn_07200; glyoxylate/hydroxypyruvate reductase: Amn_07480.
4) D-Glycerate <=> 2-Phospho-D-glycerate. D-Glycerate + ATP <=> 2-Phospho-D-glycerate + ADP (R08572, EC 2.7.1.165). Catalysed by glycerate 2-kinase: Amn_44250, Amn_pa02910.
5) 2-Phospho-D-glycerate <=> Phosphoenolpyruvate. Reaction R00658 (Amn_26590), as in step 9 of module M00001.
6) Phosphoenolpyruvate <=> Oxaloacetate. Reaction R00345 (Amn_pa03020), as in step 3 of module M00173.
7) Oxaloacetate <=> (S)-Malate. Reaction R00342 (Amn_52600), as in step 10 of module M00009.
8) (S)-Malate <=> L-Malyl-CoA. ATP + (S)-Malate + CoA <=> ADP + Orthophosphate + L-Malyl-CoA (R01256, EC 6.2.1.9). Catalysed by malate-CoA ligase subunit alpha: Amn_pa02890; malate-CoA ligase subunit beta: Amn_pa02880.
9) L-Malyl-CoA <=> Glyoxylate. Reaction R00473 (Amn_pa02870), as in step 5 of module M00012.
10) Glyoxylate <=> Glycine. Reaction R00588 (Amn_pa02860), as in step 2 of module M00346.

[KDO2-lipid A biosynthesis, Raetz pathway, LpxL-LpxM type (module M00060, partly present)]
1) UDP-N-acetyl-alpha-D-glucosamine <=> UDP-3-O-(3-hydroxytetradecanoyl)-N-acetylglucosamine. (3R)-3-Hydroxytetradecanoyl-[acyl-carrier protein] + UDP-N-acetyl-alpha-D-glucosamine <=> Acyl-carrier protein + UDP-3-O-(3-hydroxytetradecanoyl)-N-acetylglucosamine (R04567, EC 2.3.1.129). Catalysed by UDP-N-acetylglucosamine acyltransferase: Amn_26380.
2) UDP-3-O-(3-hydroxytetradecanoyl)-N-acetylglucosamine <=> UDP-3-O-(3-hydroxytetradecanoyl)-D-glucosamine. UDP-3-O-(3-hydroxytetradecanoyl)-N-acetylglucosamine + H2O <=> UDP-3-O-(3-hydroxytetradecanoyl)-D-glucosamine + Acetate (R04587, EC 3.5.1.108). Catalysed by UDP-3-O-[3-hydroxymyristoyl] N-acetylglucosamine deacetylase: Amn_36210.
3) UDP-3-O-(3-hydroxytetradecanoyl)-D-glucosamine <=> UDP-2,3-bis(3-hydroxytetradecanoyl)glucosamine. UDP-3-O-(3-hydroxytetradecanoyl)-D-glucosamine + (3R)-3-Hydroxytetradecanoyl-[acyl-carrier protein] <=> UDP-2,3-bis(3-hydroxytetradecanoyl)glucosamine + Acyl-carrier protein (R04550, EC 2.3.1.191). Catalysed by UDP-3-O-[3-hydroxymyristoyl] glucosamine N-acyltransferase: Amn_26370.
4) UDP-2,3-bis(3-hydroxytetradecanoyl)glucosamine <=> Lipid X. UDP-2,3-bis(3-hydroxytetradecanoyl)glucosamine + H2O <=> UMP + Lipid X (R04549, EC 3.6.1.54). Catalysed by UDP-2,3-diacylglucosamine hydrolase: Amn_26390.
5) UDP-2,3-bis(3-hydroxytetradecanoyl)glucosamine + Lipid X <=> Lipid A disaccharide. UDP-2,3-bis(3-hydroxytetradecanoyl)glucosamine + Lipid X <=> UDP + Lipid A disaccharide (R04606, EC 2.4.1.182). Catalysed by lipid-A-disaccharide synthase: Amn_26400.
6) Lipid A disaccharide <=> 2,3,2'3'-Tetrakis(3-hydroxytetradecanoyl)-D-glucosaminyl-1,6-beta-D-glucosamine 1,4'-bisphosphate. ATP + Lipid A disaccharide <=> ADP + 2,3,2'3'-Tetrakis(3-hydroxytetradecanoyl)-D-glucosaminyl-1,6-beta-D-glucosamine 1,4'-bisphosphate (R04657, EC 2.7.1.130). Catalysed by tetraacyldisaccharide 4'-kinase: Amn_22410.
7) 2,3,2'3'-Tetrakis(3-hydroxytetradecanoyl)-D-glucosaminyl-1,6-beta-D-glucosamine 1,4'-bisphosphate <=> 3-Deoxy-D-manno-octulosonyl-lipid IV(A). 2,3,2'3'-Tetrakis(3-hydroxytetradecanoyl)-D-glucosaminyl-1,6-beta-D-glucosamine 1,4'-bisphosphate + CMP-3-deoxy-D-manno-octulosonate <=> 3-Deoxy-D-manno-octulosonyl-lipid IV(A) + CMP (R04658, EC 2.4.99.12). Catalysed by 3-deoxy-D-manno-octulosonic-acid transferase: Amn_22400.
8) 3-Deoxy-D-manno-octulosonyl-lipid IV(A) <=> KDO2-lipid IVA. 3-Deoxy-D-manno-octulosonyl-lipid IV(A) + CMP-3-deoxy-D-manno-octulosonate <=> KDO2-lipid IVA + CMP (R05074, EC 2.4.99.13). Catalysed by 3-deoxy-D-manno-octulosonic-acid transferase: Amn_22400.
9) KDO2-lipid IVA <=> Lauroyl-KDO2-lipid IV(A). Dodecanoyl-[acyl-carrier protein] + KDO2-lipid IVA <=> Lauroyl-KDO2-lipid IV(A) + Acyl-carrier protein (R05146, EC 2.3.1.241). Catalysed by Kdo2-lipid IVA lauroyltransferase/acyltransferase: Amn_33650.
10) Lauroyl-KDO2-lipid IV(A) <=> KDO2-lipid A. Reaction R05075. No gene is listed for this step.

[Methionine biosynthesis, aspartate => homoserine => methionine (module M00017, partly present)]
1) L-Aspartate <=> 4-Phospho-L-aspartate. Reaction R00480 (Amn_45530, Amn_pa02010), as in step 1 of module M00016.
2) 4-Phospho-L-aspartate <=> L-Aspartate 4-semialdehyde. Reaction R02291 (Amn_53820), as in step 2 of module M00016.
3) L-Aspartate 4-semialdehyde <=> L-Homoserine. Reaction R01773 (Amn_30270), as in step 3 of module M00018. Alternatively: Reaction R01775 (Amn_30270), as in step 3 of module M00018.
4) L-Homoserine <=> O-Succinyl-L-homoserine. Succinyl-CoA + L-Homoserine <=> CoA + O-Succinyl-L-homoserine (R01777, EC 2.3.1.46). Catalysed by homoserine O-acetyltransferase/O-succinyltransferase: Amn_30380, Amn_pa00780; homoserine O-succinyltransferase/O-acetyltransferase: Amn_46260.
5) O-Succinyl-L-homoserine <=> L-Cystathionine. Reaction R03260. No gene is listed for this step.
6) From the product of step 3: L-Homoserine <=> O-Phospho-L-homoserine. Reaction R01771 (Amn_16260), as in step 4 of module M00018.
7) O-Phospho-L-homoserine <=> L-Cystathionine. Reaction R13363. No gene is listed for this step.
8) L-Cystathionine <=> L-Homocysteine. L-Cystathionine + H2O <=> L-Homocysteine + Ammonia + Pyruvate (R01286, EC 4.4.1.13). Catalysed by cysteine-S-conjugate beta-lyase: Amn_21940; cysteine-S-conjugate beta-lyase: Amn_19870.
9) L-Homocysteine <=> L-Methionine. 5-Methyltetrahydrofolate + L-Homocysteine <=> Tetrahydrofolate + L-Methionine (R00946, EC 2.1.1.13). Catalysed by 5-methyltetrahydrofolate--homocysteine methyltransferase: Amn_05570, Amn_33990, Amn_34210. Alternatively: 5-Methyltetrahydropteroyltri-L-glutamate + L-Homocysteine <=> Tetrahydropteroyltri-L-glutamate + L-Methionine (R04405, EC 2.1.1.14). Catalysed by 5-methyltetrahydropteroyltriglutamate--homocysteine methyltransferase: Amn_11740.

[Cobalamin biosynthesis, cobyrinate a,c-diamide => cobalamin (module M00122, partly present)]
1) Cob(II)yrinate a,c diamide <=> Adenosyl cobyrinate a,c diamide. 2 ATP + 2 Cob(II)yrinate a,c diamide + [Reduced NADPH---hemoprotein reductase] <=> 2 Triphosphate + 2 Adenosyl cobyrinate a,c diamide + [Oxidized NADPH---hemoprotein reductase] (R12184, EC 2.5.1.17). Catalysed by cob(I)alamin adenosyltransferase: Amn_45950; cob(I)alamin adenosyltransferase: Amn_34660.
2) Adenosyl cobyrinate a,c diamide <=> Adenosyl cobyrinate hexaamide. Adenosyl cobyrinate a,c diamide + 4 L-Glutamine + 4 ATP + 4 H2O <=> Adenosyl cobyrinate hexaamide + 4 L-Glutamate + 4 Orthophosphate + 4 ADP (R05225, EC 6.3.5.10). Catalysed by adenosylcobyric acid synthase: Amn_33820.
3) Adenosyl cobyrinate hexaamide <=> Adenosyl cobinamide. ATP + Adenosyl cobyrinate hexaamide + (R)-1-Aminopropan-2-ol <=> ADP + Orthophosphate + Adenosyl cobinamide (R07302, EC 6.3.1.10). Catalysed by cobalamin biosynthesis protein CobC: Amn_34640; adenosylcobinamide-phosphate synthase: Amn_34650.
4) Adenosyl cobinamide <=> Adenosyl cobinamide phosphate. Adenosyl cobinamide + ATP <=> Adenosyl cobinamide phosphate + ADP (R05221, EC 2.7.1.156). Catalysed by adenosylcobinamide kinase / adenosylcobinamide-phosphate guanylyltransferase: Amn_34670. Alternatively: Adenosyl cobinamide + GTP <=> Adenosyl cobinamide phosphate + GDP (R06558, EC 2.7.1.156). Catalysed by adenosylcobinamide kinase / adenosylcobinamide-phosphate guanylyltransferase: Amn_34670.
Alternative to steps 3-4: Adenosyl cobyrinate hexaamide <=> Adenosyl cobinamide phosphate. Adenosyl cobyrinate hexaamide + D-1-Aminopropan-2-ol O-phosphate + ATP <=> Adenosyl cobinamide phosphate + ADP + Orthophosphate (R06529, EC 6.3.1.10). Catalysed by cobalamin biosynthesis protein CobC: Amn_34640; adenosylcobinamide-phosphate synthase: Amn_34650.
5) Adenosyl cobinamide phosphate <=> Adenosine-GDP-cobinamide. Adenosyl cobinamide phosphate + GTP <=> Adenosine-GDP-cobinamide + Diphosphate (R05222, EC 2.7.7.62). Catalysed by adenosylcobinamide kinase / adenosylcobinamide-phosphate guanylyltransferase: Amn_34670.
6) New starting compound: Dimethylbenzimidazole <=> N1-(5-Phospho-alpha-D-ribosyl)-5,6-dimethylbenzimidazole. Nicotinate D-ribonucleotide + Dimethylbenzimidazole <=> Nicotinate + N1-(5-Phospho-alpha-D-ribosyl)-5,6-dimethylbenzimidazole + H+ (R04148, EC 2.4.2.21). Catalysed by nicotinate-nucleotide--dimethylbenzimidazole phosphoribosyltransferase: Amn_33170, Amn_35210.
7) N1-(5-Phospho-alpha-D-ribosyl)-5,6-dimethylbenzimidazole <=> alpha-Ribazole. Reaction R04594. No gene is listed for this step.
8) Adenosine-GDP-cobinamide + alpha-Ribazole <=> Cobamide coenzyme. Cobamide coenzyme + GMP <=> Adenosine-GDP-cobinamide + alpha-Ribazole (R05223, EC 2.7.8.26). Catalysed by adenosylcobinamide-GDP ribazoletransferase: Amn_35200.

[Photorespiration (module M00532, partly present)]
1) D-Ribulose 1,5-bisphosphate <=> 2-Phosphoglycolate + 3-Phospho-D-glycerate. Reaction R03140. No gene is listed for this step.
2) 2-Phosphoglycolate <=> Glycolate. 2-Phosphoglycolate + H2O <=> Glycolate + Orthophosphate (R01334, EC 3.1.3.18). Catalysed by phosphoglycolate phosphatase: Amn_08480, Amn_08710, Amn_26840, Amn_32890.
3) Glycolate + Oxygen <=> Glyoxylate + Hydrogen peroxide (R00475, EC 1.1.3.15). Catalysed by glycolate dehydrogenase FAD-linked subunit: Amn_14530; glycolate dehydrogenase FAD-binding subunit: Amn_14560; glycolate dehydrogenase iron-sulfur subunit: Amn_14580.
4) Hydrogen peroxide => Oxygen. 2 Hydrogen peroxide <=> Oxygen + 2 H2O (R00009, EC 1.11.1.6). Catalysed by catalase: Amn_20600, Amn_pb01780.
5) From the product of step 3: Glyoxylate + L-Glutamate <=> 2-Oxoglutarate + Glycine. Glycine + 2-Oxoglutarate <=> Glyoxylate + L-Glutamate (R00372, EC 2.6.1.44, 2.6.1.-). Catalysed by alanine-glyoxylate transaminase / serine-glyoxylate transaminase / serine-pyruvate transaminase: Amn_pa02860; 2-aminoadipate transaminase: Amn_15470.
Alternative to step 5: Glyoxylate <=> Glycine. L-Alanine + Glyoxylate <=> Pyruvate + Glycine (R00369, EC 2.6.1.44, 2.6.1.-). Catalysed by alanine-glyoxylate transaminase / serine-glyoxylate transaminase / serine-pyruvate transaminase: Amn_pa02860; 2-aminoadipate transaminase: Amn_15470.
6) Glycine <=> L-Serine. Reaction R00945 (Amn_11660, Amn_23850, Amn_38140, Amn_pa03030), as in step 4 of module M00975.
7) L-Serine + Glyoxylate <=> Hydroxypyruvate + Glycine. Reaction R00588 (Amn_pa02860), as in step 2 of module M00346.
8) Hydroxypyruvate <=> D-Glycerate. Reaction R01388 (Amn_07200, Amn_07480), as in step 3 of module M00346. Alternatively: D-Glycerate + NADP+ <=> Hydroxypyruvate + NADPH + H+ (R01392, EC 1.1.1.79, 1.1.1.81). Catalysed by glyoxylate/hydroxypyruvate reductase: Amn_07480.
9) D-Glycerate <=> 3-Phospho-D-glycerate. Reaction R01514. No gene is listed for this step.
10) From the product of step 7: Glycine <=> Ammonia. Reaction R01221 (Amn_30060, Amn_38180, Amn_26660, Amn_38150, Amn_46680, Amn_52500, Amn_pb00710, Amn_09710, Amn_09790, Amn_23480, Amn_30040, Amn_38160, Amn_44970, Amn_30050, Amn_38170), as in step 4 of module M00621.

[Riboflavin biosynthesis, plants and bacteria, GTP => riboflavin/FMN/FAD (module M00125, partly present)]
1) GTP <=> 2,5-Diamino-6-(5-phospho-D-ribosylamino)pyrimidin-4(3H)-one. GTP + 4 H2O <=> Formate + 2,5-Diamino-6-(5-phospho-D-ribosylamino)pyrimidin-4(3H)-one + 2 Orthophosphate (R00425, EC 3.5.4.25). Catalysed by 3,4-dihydroxy 2-butanone 4-phosphate synthase / GTP cyclohydrolase II: Amn_15980.
2) 2,5-Diamino-6-(5-phospho-D-ribosylamino)pyrimidin-4(3H)-one <=> 5-Amino-6-(5'-phosphoribosylamino)uracil. 2,5-Diamino-6-(5-phospho-D-ribosylamino)pyrimidin-4(3H)-one + H2O <=> 5-Amino-6-(5'-phosphoribosylamino)uracil + Ammonia (R03459, EC 3.5.4.26). Catalysed by diaminohydroxyphosphoribosylaminopyrimidine deaminase / 5-amino-6-(5-phosphoribosylamino)uracil reductase: Amn_23870.
3) 5-Amino-6-(5'-phosphoribosylamino)uracil <=> 5-Amino-6-(5'-phospho-D-ribitylamino)uracil. 5-Amino-6-(5'-phospho-D-ribitylamino)uracil + NADP+ <=> 5-Amino-6-(5'-phosphoribosylamino)uracil + NADPH + H+ (R03458, EC 1.1.1.193). Catalysed by diaminohydroxyphosphoribosylaminopyrimidine deaminase / 5-amino-6-(5-phosphoribosylamino)uracil reductase: Amn_23870.
4) 5-Amino-6-(5'-phospho-D-ribitylamino)uracil <=> 5-Amino-6-(1-D-ribitylamino)uracil. Reaction R07280. No gene is listed for this step.
5) New starting compound: D-Ribulose 5-phosphate <=> L-3,4-Dihydroxybutan-2-one 4-phosphate. D-Ribulose 5-phosphate <=> L-3,4-Dihydroxybutan-2-one 4-phosphate + Formate (R07281, EC 4.1.99.12). Catalysed by 3,4-dihydroxy 2-butanone 4-phosphate synthase / GTP cyclohydrolase II: Amn_15980.
6) 5-Amino-6-(1-D-ribitylamino)uracil + L-3,4-Dihydroxybutan-2-one 4-phosphate <=> 6,7-Dimethyl-8-(D-ribityl)lumazine. 5-Amino-6-(1-D-ribitylamino)uracil + L-3,4-Dihydroxybutan-2-one 4-phosphate <=> 6,7-Dimethyl-8-(D-ribityl)lumazine + 2 H2O + Orthophosphate (R04457, EC 2.5.1.78). Catalysed by 6,7-dimethyl-8-ribityllumazine synthase: Amn_23890, Amn_40850.
7) 6,7-Dimethyl-8-(D-ribityl)lumazine <=> Riboflavin. 2 6,7-Dimethyl-8-(D-ribityl)lumazine <=> Riboflavin + 5-Amino-6-(1-D-ribitylamino)uracil (R00066, EC 2.5.1.9). Catalysed by riboflavin synthase: Amn_23880.
8) Riboflavin <=> FMN. ATP + Riboflavin <=> ADP + FMN (R00549, EC 2.7.1.26). Catalysed by riboflavin kinase / FMN adenylyltransferase: Amn_22240, Amn_pb00410.
9) FMN <=> FAD. ATP + FMN <=> Diphosphate + FAD (R00161, EC 2.7.7.2). Catalysed by riboflavin kinase / FMN adenylyltransferase: Amn_22240, Amn_pb00410.

[Leucine degradation, leucine => acetoacetate + acetyl-CoA (module M00036, partly present)]
1) L-Leucine <=> 4-Methyl-2-oxopentanoate. L-Leucine + 2-Oxoglutarate <=> 4-Methyl-2-oxopentanoate + L-Glutamate (R01090, EC 2.6.1.42). Catalysed by branched-chain amino acid aminotransferase: Amn_17310, Amn_40010.
2) 4-Methyl-2-oxopentanoate + Enzyme N6-(lipoyl)lysine => [Dihydrolipoyllysine-residue (2-methylpropanoyl)transferase] S-(3-methylbutanoyl)dihydrolipoyllysine. 4-Methyl-2-oxopentanoate + Thiamin diphosphate <=> 3-Methyl-1-hydroxybutyl-ThPP + CO2 (R07601, EC 1.2.4.4). Catalysed by 2-oxoisovalerate dehydrogenase E1 component subunit alpha: Amn_46710; 2-oxoisovalerate dehydrogenase E1 component subunit beta: Amn_46700. Then: 3-Methyl-1-hydroxybutyl-ThPP + Enzyme N6-(lipoyl)lysine <=> [Dihydrolipoyllysine-residue (2-methylpropanoyl)transferase] S-(3-methylbutanoyl)dihydrolipoyllysine + Thiamin diphosphate (R07602, EC 1.2.4.4). Catalysed by 2-oxoisovalerate dehydrogenase E1 component subunit alpha: Amn_46710; 2-oxoisovalerate dehydrogenase E1 component subunit beta: Amn_46700.
3) [Dihydrolipoyllysine-residue (2-methylpropanoyl)transferase] S-(3-methylbutanoyl)dihydrolipoyllysine <=> 3-Methylbutanoyl-CoA + Enzyme N6-(dihydrolipoyl)lysine. 3-Methylbutanoyl-CoA + Enzyme N6-(dihydrolipoyl)lysine <=> CoA + [Dihydrolipoyllysine-residue (2-methylpropanoyl)transferase] S-(3-methylbutanoyl)dihydrolipoyllysine (R04097, EC 2.3.1.168). Catalysed by 2-oxoisovalerate dehydrogenase E2 component (dihydrolipoyl transacylase): Amn_46690.
4) Enzyme N6-(dihydrolipoyl)lysine <=> Enzyme N6-(lipoyl)lysine. Reaction R07618 (Amn_26660, Amn_38150, Amn_46680, Amn_52500, Amn_pb00710), as in step 6 of module M00009.
5) From the product of step 3: 3-Methylbutanoyl-CoA <=> 3-Methylcrotonyl-CoA. 3-Methylbutanoyl-CoA + FAD <=> 3-Methylcrotonyl-CoA + FADH2 (R04095, EC 1.3.8.4, 1.3.8.7). Catalysed by acyl-CoA dehydrogenase: Amn_27950, Amn_44490, Amn_pa02280; isovaleryl-CoA dehydrogenase: Amn_17990.
6) 3-Methylcrotonyl-CoA <=> 3-Methylglutaconyl-CoA. ATP + 3-Methylcrotonyl-CoA + HCO3- <=> ADP + Orthophosphate + 3-Methylglutaconyl-CoA (R04138, EC 6.4.1.4). Catalysed by 3-methylcrotonyl-CoA carboxylase alpha subunit: Amn_17940; 3-methylcrotonyl-CoA carboxylase beta subunit: Amn_17950.
7) 3-Methylglutaconyl-CoA <=> (S)-3-Hydroxy-3-methylglutaryl-CoA. Reaction R02085. No gene is listed for this step.
8) (S)-3-Hydroxy-3-methylglutaryl-CoA <=> Acetoacetate. (S)-3-Hydroxy-3-methylglutaryl-CoA <=> Acetyl-CoA + Acetoacetate (R01360, EC 4.1.3.4). Catalysed by hydroxymethylglutaryl-CoA lyase: Amn_pb00540.

[Ethylmalonyl pathway (module M00373, partly present)]
1) Acetyl-CoA <=> Acetoacetyl-CoA. Reaction R00238 (Amn_09070, Amn_17200, Amn_27700, Amn_27980, Amn_48450, Amn_49870, Amn_pb02530), as in step 28 of module M00087.
2) Acetoacetyl-CoA <=> (R)-3-Hydroxybutanoyl-CoA. (R)-3-Hydroxybutanoyl-CoA + NADP+ <=> Acetoacetyl-CoA + NADPH + H+ (R01977, EC 1.1.1.36). Catalysed by acetoacetyl-CoA reductase: Amn_28100, Amn_49860.
3) (R)-3-Hydroxybutanoyl-CoA <=> Crotonoyl-CoA. Reaction R03027. No gene is listed for this step.
4) Crotonoyl-CoA <=> (2S)-Ethylmalonyl-CoA. Reaction R09291. No gene is listed for this step.
5) (2S)-Ethylmalonyl-CoA <=> (2R)-Ethylmalonyl-CoA (R09979, EC 5.1.99.1). Catalysed by methylmalonyl-CoA/ethylmalonyl-CoA epimerase: Amn_34870.
6) (2R)-Ethylmalonyl-CoA <=> (2S)-Methylsuccinyl-CoA. Reaction R09292. No gene is listed for this step.
7) (2S)-Methylsuccinyl-CoA <=> 2-Methylfumaryl-CoA. Reaction R09293. No gene is listed for this step.
8) 2-Methylfumaryl-CoA <=> L-erythro-3-Methylmalyl-CoA. Reaction R05076. No gene is listed for this step.
9) L-erythro-3-Methylmalyl-CoA <=> Propanoyl-CoA + Glyoxylate. Propanoyl-CoA + Glyoxylate <=> L-erythro-3-Methylmalyl-CoA (R00934, EC 4.1.3.24). Catalysed by malyl-CoA/(S)-citramalyl-CoA lyase: Amn_pa02870.
10) Glyoxylate <=> L-Malyl-CoA. Reaction R00473 (Amn_pa02870), as in step 5 of module M00012.
11) L-Malyl-CoA <=> (S)-Malate. Reaction R10612. No gene is listed for this step.
12) From the product of step 9: Propanoyl-CoA <=> (S)-Methylmalonyl-CoA. Reaction R01859 (Amn_54020, Amn_54010), as in step 1 of module M00741.
13) (S)-Methylmalonyl-CoA <=> (R)-Methylmalonyl-CoA. Reaction R02765 (Amn_34870), as in step 2 of module M00741.
14) (R)-Methylmalonyl-CoA <=> Succinyl-CoA. Reaction R00833 (Amn_54040), as in step 3 of module M00741.

[C5 isoprenoid biosynthesis, non-mevalonate pathway (module M00096, partly present)]
1) D-Glyceraldehyde 3-phosphate + Pyruvate <=> 1-Deoxy-D-xylulose 5-phosphate. Pyruvate + D-Glyceraldehyde 3-phosphate <=> 1-Deoxy-D-xylulose 5-phosphate + CO2 (R05636, EC 2.2.1.7). Catalysed by 1-deoxy-D-xylulose-5-phosphate synthase: Amn_16090.
2) 1-Deoxy-D-xylulose 5-phosphate <=> 2-C-Methyl-D-erythritol 4-phosphate. Reaction R05688. No gene is listed for this step.
3) 2-C-Methyl-D-erythritol 4-phosphate <=> 4-(Cytidine 5'-diphospho)-2-C-methyl-D-erythritol. 2-C-Methyl-D-erythritol 4-phosphate + CTP <=> 4-(Cytidine 5'-diphospho)-2-C-methyl-D-erythritol + Diphosphate (R05633, EC 2.7.7.60). Catalysed by 2-C-methyl-D-erythritol 4-phosphate cytidylyltransferase / 2-C-methyl-D-erythritol 2,4-cyclodiphosphate synthase: Amn_26710.
4) 4-(Cytidine 5'-diphospho)-2-C-methyl-D-erythritol <=> 2-Phospho-4-(cytidine 5'-diphospho)-2-C-methyl-D-erythritol. 4-(Cytidine 5'-diphospho)-2-C-methyl-D-erythritol + ATP <=> 2-Phospho-4-(cytidine 5'-diphospho)-2-C-methyl-D-erythritol + ADP (R05634, EC 2.7.1.148). Catalysed by 4-diphosphocytidyl-2-C-methyl-D-erythritol kinase: Amn_15700.
5) 2-Phospho-4-(cytidine 5'-diphospho)-2-C-methyl-D-erythritol <=> 2-C-Methyl-D-erythritol 2,4-cyclodiphosphate. 2-Phospho-4-(cytidine 5'-diphospho)-2-C-methyl-D-erythritol <=> 2-C-Methyl-D-erythritol 2,4-cyclodiphosphate + CMP (R05637, EC 4.6.1.12). Catalysed by 2-C-methyl-D-erythritol 4-phosphate cytidylyltransferase / 2-C-methyl-D-erythritol 2,4-cyclodiphosphate synthase: Amn_26710.
6) 2-C-Methyl-D-erythritol 2,4-cyclodiphosphate <=> 1-Hydroxy-2-methyl-2-butenyl 4-diphosphate. 2-C-Methyl-D-erythritol 2,4-cyclodiphosphate + 2 Reduced ferredoxin <=> 1-Hydroxy-2-methyl-2-butenyl 4-diphosphate + H2O + 2 Oxidized ferredoxin (R08689, EC 1.17.7.1). Catalysed by (E)-4-hydroxy-3-methylbut-2-enyl-diphosphate synthase: Amn_49980. Alternatively: 1-Hydroxy-2-methyl-2-butenyl 4-diphosphate + H2O + Oxidized flavodoxin <=> 2-C-Methyl-D-erythritol 2,4-cyclodiphosphate + Reduced flavodoxin (R10859, EC 1.17.7.3). Catalysed by (E)-4-hydroxy-3-methylbut-2-enyl-diphosphate synthase: Amn_49980.
7) 1-Hydroxy-2-methyl-2-butenyl 4-diphosphate <=> Isopentenyl diphosphate. 1-Hydroxy-2-methyl-2-butenyl 4-diphosphate + 2 Reduced ferredoxin + 2 H+ <=> Isopentenyl diphosphate + 2 Oxidized ferredoxin + H2O (R05884, EC 1.17.7.4). Catalysed by 4-hydroxy-3-methylbut-2-en-1-yl diphosphate reductase: Amn_16250.
8) Isopentenyl diphosphate <=> Dimethylallyl diphosphate (R01123, EC 5.3.3.2). Catalysed by isopentenyl-diphosphate Delta-isomerase: Amn_13110.

[Ubiquinone biosynthesis, prokaryotes, chorismate (+ polyprenyl-PP) => ubiquinol (module M00117, partly present)]
1) Chorismate <=> 4-Hydroxybenzoate. Reaction R01302. No gene is listed for this step.
2) 4-Hydroxybenzoate + all-trans-Polyprenyl diphosphate <=> 4-Hydroxy-3-polyprenylbenzoate. all-trans-Polyprenyl diphosphate + 4-Hydroxybenzoate <=> 4-Hydroxy-3-polyprenylbenzoate + Diphosphate (R05000, EC 2.5.1.39). Catalysed by 4-hydroxybenzoate polyprenyltransferase: Amn_15850.
3) 4-Hydroxy-3-polyprenylbenzoate <=> 2-Polyprenylphenol. 2-Polyprenylphenol + CO2 <=> 4-Hydroxy-3-polyprenylbenzoate (R04985, EC 4.1.1.98). Catalysed by flavin prenyltransferase: Amn_14950.
4) 2-Polyprenylphenol <=> 2-Polyprenyl-6-hydroxyphenol. Reaction R08768. No gene is listed for this step.
5) 2-Polyprenyl-6-hydroxyphenol <=> 2-Polyprenyl-6-methoxyphenol. 2-Polyprenyl-6-hydroxyphenol + S-Adenosyl-L-methionine <=> 2-Polyprenyl-6-methoxyphenol + S-Adenosyl-L-homocysteine (R08769, EC 2.1.1.222). Catalysed by 2-polyprenyl-6-hydroxyphenyl methylase / 3-demethylubiquinone-9 3-methyltransferase: Amn_45540.
6) 2-Polyprenyl-6-methoxyphenol <=> 2-Methoxy-6-all-trans-polyprenyl-1,4-benzoquinol. 2-Polyprenyl-6-methoxyphenol + Oxygen <=> 2-Methoxy-6-all-trans-polyprenyl-1,4-benzoquinol + H2O (R12658, EC 1.14.13.-). Catalysed by 2-octaprenyl-6-methoxyphenol hydroxylase: Amn_27530, Amn_52140.
7) 2-Methoxy-6-all-trans-polyprenyl-1,4-benzoquinol <=> 5-Methoxy-2-methyl-3-(all-trans-polyprenyl)benzene-1,4-diol. S-Adenosyl-L-methionine + 2-Methoxy-6-all-trans-polyprenyl-1,4-benzoquinol <=> S-Adenosyl-L-homocysteine + 5-Methoxy-2-methyl-3-(all-trans-polyprenyl)benzene-1,4-diol (R09737, EC 2.1.1.201). Catalysed by demethylmenaquinone methyltransferase / 2-methoxy-6-polyprenyl-1,4-benzoquinol methylase: Amn_06090.
8) 5-Methoxy-2-methyl-3-(all-trans-polyprenyl)benzene-1,4-diol <=> 3-Demethylubiquinol. 5-Methoxy-2-methyl-3-(all-trans-polyprenyl)benzene-1,4-diol + Reduced acceptor + Oxygen <=> 3-Demethylubiquinol + Acceptor + H2O (R12067, EC 1.14.99.60). Catalysed by 3-demethoxyubiquinol 3-hydroxylase: Amn_46200.
9) 3-Demethylubiquinol <=> Ubiquinol. S-Adenosyl-L-methionine + 3-Demethylubiquinol <=> S-Adenosyl-L-homocysteine + Ubiquinol (R12657, EC 2.1.1.64). Catalysed by 2-polyprenyl-6-hydroxyphenyl methylase / 3-demethylubiquinone-9 3-methyltransferase: Amn_45540.

[Lysine degradation, bacteria, L-lysine => glutarate => succinate/acetyl-CoA (module M00957, partly present)]
1) L-Lysine <=> 5-Aminopentanamide. Reaction R00449. No gene is listed for this step.
2) 5-Aminopentanamide <=> 5-Aminopentanoate. Reaction R02273. No gene is listed for this step.
3) 5-Aminopentanoate <=> 5-Oxopentanoate. 5-Aminopentanoate + 2-Oxoglutarate <=> 5-Oxopentanoate + L-Glutamate (R02274, EC 2.6.1.48). Catalysed by 4-aminobutyrate aminotransferase / (S)-3-amino-2-methylpropionate transaminase / 5-aminovalerate transaminase: Amn_23040.
4) 5-Oxopentanoate <=> Glutarate. 5-Oxopentanoate + NAD+ + H2O <=> Glutarate + NADH + H+ (R02401, EC 1.2.1.20). Catalysed by succinate-semialdehyde dehydrogenase / glutarate-semialdehyde dehydrogenase: Amn_02210, Amn_10100, Amn_11520, Amn_23030, Amn_24870, Amn_33580, Amn_pa01680, Amn_pb01170.
5) Glutarate + 2-Oxoglutarate <=> (S)-2-Hydroxyglutarate + Succinate. Reaction R12216. No gene is listed for this step.
6) (S)-2-Hydroxyglutarate <=> 2-Oxoglutarate. Reaction R12217. No gene is listed for this step.
7) From the product of step 4: Glutarate <=> Glutaryl-CoA. Glutarate + Succinyl-CoA <=> Glutaryl-CoA + Succinate (R13035, EC 2.8.3.-). Catalysed by glutaryl-CoA transferase: Amn_36750.
8) Glutaryl-CoA <=> Crotonoyl-CoA. Glutaryl-CoA + Electron-transferring flavoprotein <=> Crotonoyl-CoA + Reduced electron-transferring flavoprotein + CO2 (R02488, EC 1.3.8.6). Catalysed by glutaryl-CoA dehydrogenase: Amn_22530.
9) Crotonoyl-CoA <=> (S)-3-Hydroxybutanoyl-CoA. Reaction R03026 (Amn_07290, Amn_43450, Amn_pb02450, Amn_09080), as in step 26 of module M00087.
10) (S)-3-Hydroxybutanoyl-CoA <=> Acetoacetyl-CoA. Reaction R01975 (Amn_09080, Amn_27920, Amn_pa02250), as in step 27 of module M00087.
11) Acetoacetyl-CoA <=> Acetyl-CoA. Reaction R00238 (Amn_09070, Amn_17200, Amn_27700, Amn_27980, Amn_48450, Amn_49870, Amn_pb02530), as in step 28 of module M00087.
